One subsystem of AGORA2 Bacteroides sp D20, a genome-scale metabolic model of Bacteroides sp D20, version 2.01: 4 reactions and 6 genes.

reaction | equation | compartment | EC | gene rule | PMID
Oxaloacetate Decarboxylase | H+ + Oxaloacetate -> CO2 + Pyruvate | cytosol | 1.1.1.38, 1.1.1.40, 4.1.1.-, 4.1.1.3 | 585543.3.peg.2162 or (585543.3.peg.69 and 585543.3.peg.70 and 585543.3.peg.71) | -
ATP:(R)-Glycerate 3-Phosphotransferase Ec:2.7.1.31 | ATP + D-glycerate -> 3-Phospho-D-glycerate + ADP + H+ | cytosol | 2.7.1.31 | 585543.3.peg.1094 | -
Isocitrate:NADP+ Oxidoreductase (Decarboxylating) Ec:1.1.1.42 | Isocitrate + NADP+ <-> oxalatosuccinate(3-) + H+ + NADPH | cytosol | 1.1.1.42 | 585543.3.peg.2446 | -
Oxalosuccinate:NADP+ Oxidoreductase (Decarboxylating) Ec:1.1.1.42 | oxalatosuccinate(3-) + H+ -> 2-Oxoglutarate + CO2 | cytosol | 1.1.1.42 | 585543.3.peg.2446 | -

Genes: 585543.3.peg.2162, 585543.3.peg.69, 585543.3.peg.70, 585543.3.peg.71, 585543.3.peg.2446, 585543.3.peg.1094

Subsystem: Unassigned